mergedModel (LewisLabUCSD/celegans_reconciliation): tyrosinen metabolism
Organism: Caenorhabditis elegans
13 reactions and 13 genes.

reaction | equation | compartment | EC | gene rule | PMID
Tyrosine 3-monooxygenase | L-tyrosine + Tetrahydrobiopterin + O2 -> Tetrahydrobiopterin-4a-carbinolamine + 3,4-Dihydroxy-L-phenylalanine | cytosol | - | cat-2 [WBGene00000296] | -
3HLYTCL c | H+ + 3,4-Dihydroxy-L-phenylalanine <-> CO2 + Dopamine | cytosol | 4.1.1.28 | (bas-1 [WBGene00000239]) or (hdl-1 [WBGene00001839]) | -
42A12BOOX c | H2O + Dopamine + O2 -> Hydrogen peroxide + ammonia + 3,4-dihydroxyphenylacetaldehyde + H+ | cytosol | 1.4.3.21, 1.4.3.4, 1.4.9.2 | amx-1 [WBGene00000137] | -
34DHPLACOX c | H2O + 3,4-dihydroxyphenylacetaldehyde + NAD+ <-> 2 H+ + 3,4-dihydroxyphenylacetate + NADH | cytosol | - | (alh-12 [WBGene00000118]) or (alh-2 [WBGene00000108]) or (alh-1 [WBGene00000107]) | -
34DHPHAMT c | 3,4-dihydroxyphenylacetate + S-Adenosyl-L-methionine -> H+ + homovanillate + S-Adenosyl-L-homocysteine | cytosol | 2.1.1.6 | - | -
RXN909 19 c | 2 3,4-Dihydroxy-L-phenylalanine + O2 -> 2 H2O + 2 Dopaquinone | cytosol | - | tyr-4 [WBGene00016419] | -
RXN 11369 c | Dopaquinone + leucodopachrome -> L-dopachrome + 3,4-Dihydroxy-L-phenylalanine | cytosol | - | - | -
Monophenol monooxygenase | L-tyrosine + O2 <-> H2O + Dopaquinone | cytosol | - | tyr-4 [WBGene00016419] | -
DOPAQNISO1 c | Dopaquinone -> H+ + leucodopachrome | cytosol | - | - | -
Tyrosine aminotransferase | 2-Oxoglutarate + L-tyrosine <-> L-glutamate + 3-(4-Hydroxyphenyl)pyruvate | cytosol | 2.6.1.1, 2.6.1.5, 2.6.1.57 | (tat-1 [WBGene00013034]) or (tat-2 [WBGene00019166]) or (tatn-1 [WBGene00009628]) | -
4-hydroxyphenylpyruvate dioxygenase | O2 + 3-(4-Hydroxyphenyl)pyruvate -> CO2 + Homogentisate | cytosol | 1.13.11.27 | (C31H2.4 [WBGene00016294]) or (hpd-1 [WBGene00001993]) | -
Tyrosine aminotransferase | 2-Oxoglutarate + L-tyrosine <-> L-glutamate + 3-(4-Hydroxyphenyl)pyruvate | mitochondrion | 2.6.1.1, 2.6.1.5, 2.6.1.57 | tatn-1 [WBGene00009628] | -
4-hydroxyphenylpyruvate dioxygenase | O2 + 3-(4-Hydroxyphenyl)pyruvate -> CO2 + Homogentisate | nucleus | 1.13.11.27 | C31H2.4 [WBGene00016294] | -